Lactobacillus parabuchneri strain DSM 15352 (Tjmoutinho/Lactobacillus), a genome-scale metabolic model of Lentilactobacillus parabuchneri: subsystems with one or two reactions
The model file names no subsystems; reactions are grouped by the subsystem or pathway that their identifiers have in BiGG, VMH, KEGG or MetaCyc, so a group may be only a fragment of its pathway.

Benzoate degradation
1. (S)-3-Hydroxybutanoyl-CoA:NADP+ oxidoreductase, EC 1.1.1.157
   NADP + (S)-3-Hydroxybutyryl-CoA ⇌ NADPH + H+ + Acetoacetyl-CoA  (cytosol)
   Genes: (152331_._3_._peg_._2107 or 152331_._3_._peg_._278 or 152331_._3_._peg_._786) or (152331_._3_._peg_._2107 or 152331_._3_._peg_._278 or 152331_._3_._peg_._786)
2. 4-Carboxymuconolactone carboxy-lyase, EC 4.1.1.44
   H+ + 4-Carboxymuconolactone → CO2 + 3-oxoadipate-enol-lactone  (cytosol)
   Genes: 152331_._3_._peg_._1813

Limonene and pinene degradation
1. trans-2-Methyl-5-isopropylhexa-2,5-dienal dehydrogenase, EC 1.2.1.-
   H2O + NAD + trans-2-Methyl-5-isopropylhexa-2,5-dienal ⇌ NADH + 2 H+ + trans-2-Methyl-5-isopropylhexa-2,5-dienoic acid  (cytosol)
   Genes: 152331_._3_._peg_._1397
2. cis-2-Methyl-5-isopropylhexa-2,5-dienal dehydrogenase, EC 1.2.1.-
   H2O + NAD + cis-2-Methyl-5-isopropylhexa-2,5-dienal ⇌ NADH + 2 H+ + cis-2-Methyl-5-isopropylhexa-2,5-dienoic acid  (cytosol)
   Genes: 152331_._3_._peg_._1397

S-adenosyl-L-methionine cycle I
1. S-ribosylhomocysteine lyase, EC 4.4.1.21
   S-Ribosylhomocysteine → Homocysteine + 4-5-dihydroxy-2-3-pentanedione  (cytosol)
   Genes: 152331_._3_._peg_._2220

Methane metabolism
1. ATP:D-fructose-6-phosphate 1-phosphotransferase, EC 2.7.1.11
   ATP + D-fructose-6-phosphate ⇌ ADP + H+ + D-fructose-1,6-bisphosphate  (cytosol)
   Genes: 152331_._3_._peg_._1852 or 152331_._3_._peg_._969
2. D-Fructose-1,6-bisphosphate 1-phosphohydrolase, EC 3.1.3.11
   H2O + D-fructose-1,6-bisphosphate → Phosphate + D-fructose-6-phosphate  (cytosol)
   Genes: 152331_._3_._peg_._1111

homospermidine biosynthesis
1. Spermidine:putrescine 4-aminobutyltransferase (propane-1,3-diamine-forming), EC 2.5.1.44, 2.5.1.45
   Putrescine + Spermidine ⇌ 1,3-Propanediamine + Homospermidine  (cytosol)
   Genes: 152331_._3_._peg_._1542

(aminomethyl)phosphonate degradation
1. diphosphate phosphohydrolase, EC 3.6.1.1
   H2O + PPi → 2 Phosphate + H+  (cytosol)
   Genes: 152331_._3_._peg_._466

Tropane, piperidine and pyridine alkaloid biosynthesis
1. Putrescine:putrescine 4-aminobutyltransferase (ammonia-forming), EC 2.5.1.44
   2 Putrescine ⇌ NH3 + Homospermidine  (cytosol)
   Genes: 152331_._3_._peg_._1542

beta-Alanine metabolism
1. N-Acetyl-beta-alanine amidohydrolase, EC 3.5.1.21
   H2O + N-Acetyl-beta-alanine ⇌ Acetate + beta-Alanine  (cytosol)
   Genes: 152331_._3_._peg_._276
2. beta-alanyl-CoA ammonia-lyase (acryloyl-CoA-forming), EC 4.3.1.6
   beta-Alanyl-CoA ⇌ NH3 + Acrylyl-CoA  (cytosol)
   Genes: 152331_._3_._peg_._1164

Phosphonate and phosphinate metabolism
1. CTP:ethanolamine-phosphate cytidylyltransferase, EC 2.7.7.14
   CTP + Ciliatine ⇌ PPi + H+ + CMPciliatine  (cytosol)
   Genes: 152331_._3_._peg_._909
2. (2-Aminoethyl)phosphonate:pyruvate aminotransferase, EC 2.6.1.37
   Pyruvate + Ciliatine ⇌ L-Alanine + Phosphonoacetaldehyde  (cytosol)
   Genes: 152331_._3_._peg_._1472

Ascorbate and aldarate metabolism
1. galactarate hydro-lyase (5-dehydro-4-deoxy-D-glucarate-forming), EC 4.2.1.42
   D-Mucic acid → H2O + 5-Dehydro-4-deoxy-D-glucarate  (cytosol)
   Genes: 152331_._3_._peg_._1537
2. rxn07493, EC 2.7.7.-, 2.7.7.69
   Phosphate + H+ + GDP-L-galactose ⇌ GDP + L-Galactose 1-phosphate  (cytosol)
   Genes: 152331_._3_._peg_._522

Taurine and hypotaurine metabolism
1. ATP:acetate phosphotransferase, EC 2.7.2.1, 2.7.2.15
   ATP + Acetate ⇌ ADP + Acetylphosphate  (cytosol)
   Genes: 152331_._3_._peg_._385 or 152331_._3_._peg_._618
2. acetyl-CoA:phosphate acetyltransferase, EC 2.3.1.8
   Phosphate + Acetyl-CoA ⇌ CoA + Acetylphosphate  (cytosol)
   Genes: 152331_._3_._peg_._1016

2-deoxy-D-glucose 6-phosphate degradation
1. 2-deoxy-D-gluconate 3-dehydrogenase, EC 1.1.1.125
   NAD + 2-Deoxy-D-gluconate ⇌ NADH + H+ + 3-Dehydro-2-deoxy-D-gluconate  (cytosol)
   Genes: 152331_._3_._peg_._1483

Inositol phosphate metabolism
1. 1D-myo-Inositol 1-phosphate phosphohydrolase, EC 3.1.3.25
   H2O + Inositol 1-phosphate → Phosphate + L-Inositol  (cytosol)
   Genes: 152331_._3_._peg_._1143
2. 1D-myo-Inositol 4-phosphate phosphohydrolase, EC 3.1.3.25
   H2O + Inositol 4-phosphate → Phosphate + L-Inositol  (cytosol)
   Genes: 152331_._3_._peg_._1143

pyruvate fermentation to opines
1. N-(D-1-carboxyethyl)-beta-alanine:NAD+ oxidoreductase (beta-alanine-forming), EC 1.5.1.26
   H2O + NAD + beta-Alanopine ⇌ NADH + Pyruvate + H+ + beta-Alanine  (cytosol)
   Genes: 152331_._3_._peg_._519

L-proline biosynthesis II (from arginine)
1. L-Citrulline N5-carbamoyldihydrolase, EC 3.5.1.20
   H2O + 2 H+ + Citrulline ⇌ CO2 + NH3 + Ornithine  (cytosol)
   Genes: 152331_._3_._peg_._1976 or 152331_._3_._peg_._2361

poly(ribitol phosphate) wall teichoic acid biosynthesis I (B. subtilis)
1. UDP-N-acetyl-D-mannosamine:N-acetyl-beta-D-glucosaminyldiphosphoundecaprenol beta-1,4-N-acetylmannosaminyltransferase, EC 2.4.1.187
   UDP-N-acetyl-D-mannosamine + Undecaprenyl diphospho N-acetyl-glucosamine ⇌ UDP + N-Acetyl-beta-D-mannosaminyl-1,4-N-acetyl-D- glucosaminyldiphosphoundecaprenol  (cytosol)
   Genes: 152331_._3_._peg_._273

Steroid biosynthesis
1. rxn07312, EC 2.1.1.41
   S-Adenosyl-L-methionine + Cycloartenol ⇌ S-Adenosyl-homocysteine + H+ + 24-Methylenecycloartanol  (cytosol)
   Genes: 152331_._3_._peg_._520
2. S-Adenosyl-L-methionine:zymosterol C-methyltransferase, EC 2.1.1.41
   S-Adenosyl-L-methionine + Zymosterol ⇌ S-Adenosyl-homocysteine + H+ + Fecosterol  (cytosol)
   Genes: 152331_._3_._peg_._520

fructan biosynthesis
1. sucrose:sucrose 1'-beta-D-fructosyltransferase, EC 2.4.1.99
   2 Sucrose ⇌ D-Glucose + 1F-beta-D-Fructosylsucrose  (cytosol)
   Genes: 152331_._3_._peg_._2034 or 152331_._3_._peg_._272

glycerol degradation I
1. glycerol transport in/out via diffusion reversible
   Glycerol [cytosol] ⇌ Glycerol [extracellular]
   Genes: 152331_._3_._peg_._1544

citrate lyase activation
1. ATP:3'-dephospho-CoA 5-triphosphoribosyltransferase, EC 2.4.2.52, 2.7.8.25
   ATP + Dephospho-CoA ⇌ Adenine + 2'-(5''-triphosphoribosyl)-3'-dephospho-CoA  (cytosol)
   Genes: 152331_._3_._peg_._712

Sphingolipid metabolism
1. Acylneuraminyl hydrolase, EC 3.2.1.18
   Neu5Ac + Cerebroside ⇌ H2O + GM4  (cytosol)
   Genes: 152331_._3_._peg_._857

Clavulanic acid biosynthesis
1. rxn03762, EC 2.5.1.66
   L-Arginine + Glyceraldehyde3-phosphate ⇌ Phosphate + H+ + L-N2-(2-Carboxyethyl)arginine  (cytosol)
   Genes: 152331_._3_._peg_._2299 or 152331_._3_._peg_._702

Aminobenzoate degradation
1. Acylamide aminohydrolase, EC 3.5.1.4
   H2O + Benzamide → NH3 + Benzoate  (cytosol)
   Genes: 152331_._3_._peg_._2195

acetyl-CoA fermentation to butanoate II
1. (S)-3-Hydroxybutanoyl-CoA:NADP+ oxidoreductase, EC 1.1.1.157, 1.1.1.36
   NADP + 3-Hydroxybutanoyl-CoA ⇌ NADPH + 2 H+ + Acetoacetyl-CoA  (cytosol)
   Genes: 152331_._3_._peg_._2107 or 152331_._3_._peg_._278 or 152331_._3_._peg_._786

Synthesis and degradation of ketone bodies
1. acetyl-CoA:acetoacetyl-CoA C-acetyltransferase (thioester-hydrolysing, carboxymethyl-forming), EC 2.3.3.10, 4.1.3.5
   H2O + Acetyl-CoA + Acetoacetyl-CoA → CoA + H+ + HMG-CoA  (cytosol)
   Genes: 152331_._3_._peg_._609

Arachidonic acid metabolism
1. Glutathione: 15-HPETE oxidoreductase, EC 1.11.1.9
   2 GSH + 15(S)-HPETE ⇌ H2O + Oxidized glutathione + 15(S)-HETE  (cytosol)
   Genes: 152331_._3_._peg_._1513
2. Glutathione: 5-HPETE oxidoreductase, EC 1.11.1.9
   2 GSH + 5(S)-HPETE ⇌ H2O + Oxidized glutathione + 5-HETE  (cytosol)
   Genes: 152331_._3_._peg_._1513

Lipoic acid metabolism
1. ATP:lipoate adenylyltransferase, EC 2.7.7.63
   ATP + Lipoate ⇌ PPi + Lipoyl-AMP  (cytosol)
   Genes: 152331_._3_._peg_._10 or 152331_._3_._peg_._1480 or 152331_._3_._peg_._160 or 152331_._3_._peg_._1735 or 152331_._3_._peg_._2439 or 152331_._3_._peg_._2441

Selenocompound metabolism
1. selenophosphate:L-seryl-tRNASec selenium transferase, EC 2.9.1.1
   H+ + Selenophosphate + L-Seryl-tRNA(Sec) ⇌ Phosphate + L-Selenocysteinyl-tRNA(Sec)  (cytosol)
   Genes: 152331_._3_._peg_._1021

Polycyclic aromatic hydrocarbon degradation
1. rxn03921, EC 1.2.1.-
   H2O + NAD + 1-Hydroxy-2-naphthaldehyde ⇌ NADH + 2 H+ + 1-Hydroxy-2-naphthoate  (cytosol)
   Genes: 152331_._3_._peg_._1397
2. 2-formylbenzoate:NAD+ oxidoreductase, EC 1.2.1.78
   H2O + NAD + o-Formylbenzoic acid ⇌ NADH + 2 H+ + Phthalate  (cytosol)
   Genes: 152331_._3_._peg_._1397

Chloroalkane and chloroalkene degradation
1. trans-3-Chloro-2-propene-1-ol:NAD+ oxidoreductase, EC 1.1.1.1
   NAD + trans-3-Chloro-2-propene-1-ol ⇌ NADH + H+ + 3-Chloroallyl aldehyde  (cytosol)
   Genes: 152331_._3_._peg_._174 or 152331_._3_._peg_._1799 or 152331_._3_._peg_._2477 or 152331_._3_._peg_._26 or 152331_._3_._peg_._902
2. cis-3-Chloro-2-propene-1-ol:NAD+ oxidoreductase, EC 1.1.1.1
   NAD + cis-3-Chloro-2-propene-1-ol ⇌ NADH + H+ + cis-3-Chloroallyl aldehyde  (cytosol)
   Genes: 152331_._3_._peg_._174 or 152331_._3_._peg_._1799 or 152331_._3_._peg_._2477 or 152331_._3_._peg_._26 or 152331_._3_._peg_._902

Flavone and flavonol biosynthesis
1. S-Adenosyl-L-methionine:5,7,4'-trihydroxyflavone 4'-O-methyltransferase, EC 2.1.1.75
   S-Adenosyl-L-methionine + Apigenin ⇌ S-Adenosyl-homocysteine + H+ + Acacetin  (cytosol)
   Genes: 152331_._3_._peg_._1806

Carbon fixation in photosynthetic organisms
1. Sedoheptulose 1,7-bisphosphate 1-phosphohydrolase, EC 3.1.3.11, 3.1.3.37
   H2O + Sedoheptulose 1,7-bisphosphate → Phosphate + Sedoheptulose7-phosphate  (cytosol)
   Genes: 152331_._3_._peg_._1111
2. D-fructose-6-phosphate D-erythrose-4-phosphate-lyase (adding phosphate; acetyl-phosphate-forming), EC 4.1.2.22
   Phosphate + D-fructose-6-phosphate → H2O + Acetylphosphate + D-Erythrose4-phosphate  (cytosol)
   Genes: 152331_._3_._peg_._1393 or 152331_._3_._peg_._15

rubber biosynthesis
1. Farnesyl diphosphate:Isopentenyl diphosphate farnesyl cistransferase, EC 2.5.1.-
   Isopentenyldiphosphate + Farnesyldiphosphate → PPi + H+ + trans,trans,cis-Geranylgeranyl diphosphate  (cytosol)
   Genes: 152331_._3_._peg_._595

Nitrogen metabolism
1. nitrite:NADP+ oxidoreductase, EC 1.7.1.2, 1.7.1.3
   H2O + NADP + Nitrite ⇌ NADPH + H+ + Nitrate  (cytosol)
   Genes: 152331_._3_._peg_._2352

sophoraflavanone G biosynthesis
1. dimethylallyl-diphosphate:leachianone-G 2''-dimethylallyltransferase, EC 2.5.1.71
   DMAPP + Leachianone G ⇌ PPi + H+ + Sophoraflavanone G  (cytosol)
   Genes: 152331_._3_._peg_._877

heterolactic fermentation
1. rxn11040, EC 1.1.1.343, 1.1.1.44
   NAD + 6-Phospho-D-gluconate ⇌ NADH + CO2 + D-Ribulose5-phosphate  (cytosol)
   Genes: 152331_._3_._peg_._39 or 152331_._3_._peg_._398

ATP biosynthesis
1. F(1)-ATPase, EC 3.6.3.14, 7.1.2.2
   ADP [cytosol] + Phosphate [cytosol] + 4 H+ [extracellular] ⇌ H2O [cytosol] + ATP [cytosol] + 3 H+ [cytosol]
   Genes: 152331_._3_._peg_._704 and 152331_._3_._peg_._705 and 152331_._3_._peg_._706 and 152331_._3_._peg_._707

D-Alanine metabolism
1. alanine racemase, EC 5.1.1.1
   L-Alanine ⇌ D-Alanine  (cytosol)
   Genes: 152331_._3_._peg_._2290 or 152331_._3_._peg_._943
2. D-AlanineD-Alanine ligase (ADP-forming), EC 6.3.2.4
   ATP + 2 D-Alanine → ADP + Phosphate + H+ + Ala-Ala  (cytosol)

Citrate cycle (TCA cycle)
1. (S)-malate hydro-lyase (fumarate-forming), EC 4.2.1.2
   L-Malate ⇌ H2O + Fumarate  (cytosol)
   Genes: 152331_._3_._peg_._2127
2. acetyl-CoA:oxaloacetate C-acetyltransferase (thioester-hydrolysing), EC 2.3.3.1, 2.3.3.16, 2.3.3.3
   H2O + Acetyl-CoA + Oxaloacetate → CoA + H+ + Citrate  (cytosol)
   Genes: 152331_._3_._peg_._2119

Lipopolysaccharide biosynthesis
1. CTP:3-deoxy-D-manno-octulosonate cytidylyltransferase, EC 2.7.7.38
   CTP + KDO → PPi + H+ + CMP-KDO  (cytosol)
   Genes: 152331_._3_._peg_._594

superpathway of methylglyoxal degradation
1. D-lactate dehydrogenase, EC 1.1.-.-, 1.1.2.4, 1.1.5.-
   D-Lactate + Ubiquinone-8 → Pyruvate + Ubiquinol-8  (cytosol)
   Genes: 152331_._3_._peg_._154 or 152331_._3_._peg_._602

dibenzothiophene desulfurization
1. 2'-hydroxybiphenyl-2-sulfinate sulfohydrolase, EC 3.13.1.3
   H2O + 2'-Hydroxybiphenyl-2-sulfinate ⇌ Sulfite + 2-Biphenylol  (cytosol)
   Genes: 152331_._3_._peg_._1763

Toluene degradation
1. (3S)-3-Hydroxyacyl-CoA:NAD+ oxidoreductase, EC 1.1.1.35
   NAD + (Hydroxymethylphenyl)succinyl-CoA ⇌ NADH + H+ + Benzoylsuccinyl-CoA  (cytosol)
   Genes: 152331_._3_._peg_._2107 or 152331_._3_._peg_._278 or 152331_._3_._peg_._786

Carotenoid biosynthesis
1. violaxanthin-neoxanthin isomerase (epoxide-opening), EC 5.3.99.9
   Violaxanthin ⇌ Neoxanthin  (cytosol)
   Genes: 152331_._3_._peg_._2023 or 152331_._3_._peg_._256
2. violaxanthin-neoxanthin isomerase (epoxide-opening), EC 5.3.99.9
   9'-cis-Neoxanthin ⇌ 9-cis-Violaxanthin  (cytosol)
   Genes: 152331_._3_._peg_._2023 or 152331_._3_._peg_._256

Cyanoamino acid metabolism
1. (Z)-phenylacetaldehyde-oxime hydro-lyase, EC 4.99.1.7
   (Z)-Phenylacetaldehyde oxime ⇌ H2O + Benzyl cyanide  (cytosol)
   Genes: 152331_._3_._peg_._2290

Metabolism of xenobiotics by cytochrome P450
1. Trichloroethanol:NAD+ oxidoreductase, EC 1.1.1.1
   NADH + H+ + Chloral hydrate ⇌ H2O + NAD + Trichloroethanol  (cytosol)
   Genes: 152331_._3_._peg_._174 or 152331_._3_._peg_._1799 or 152331_._3_._peg_._2477 or 152331_._3_._peg_._26 or 152331_._3_._peg_._902

Glycosphingolipid biosynthesis - ganglio series
1. CMP-N-acetylneuraminate:alpha-N-acetylneuraminyl-2,3-beta-D-galactoside alpha-2,8-N-acetylneuraminyltransferase, EC 2.4.99.8
   CMP-N-acetylneuraminate + GM3 ⇌ CMP + H+ + GD3  (cytosol)
   Genes: 152331_._3_._peg_._426

L-methionine salvage from L-homocysteine
1. S-methylmethionine homocysteine transmethylase, EC 2.1.1.10
   Homocysteine + S-Methyl-L-methionine ⇌ 2 L-Methionine + H+  (cytosol)
   Genes: 152331_._3_._peg_._2100

Zeatin biosynthesis
1. 2-Isopentenyl-diphosphate:ATP delta2-isopentenyltransferase, EC 2.5.1.-, 2.5.1.112
   ATP + DMAPP ⇌ PPi + H+ + Isopentenyl-ATP  (cytosol)
   Genes: 152331_._3_._peg_._474
2. 2-Isopentenyl-diphosphate:ADP delta2-isopentenyltransferase, EC 2.5.1.-, 2.5.1.112
   ADP + DMAPP ⇌ PPi + H+ + Isopentenyl-ADP  (cytosol)
   Genes: 152331_._3_._peg_._474

L-lysine biosynthesis V
1. rxn04658, EC 1.2.1.-
   NADPH + H+ + N2-Acetyl-L-aminoadipyl-delta-phosphate → NADP + Phosphate + N2-Acetyl-L-aminoadipate semialdehyde  (cytosol)
   Genes: 152331_._3_._peg_._1397

Sesquiterpenoid and triterpenoid biosynthesis
1. (2E,6E)-farnesyl-diphosphate lyase [(3E,6E)-alpha-farnesene-forming], EC 4.2.3.46
   Farnesyldiphosphate ⇌ PPi + H+ + alpha-Farnesene  (cytosol)
   Genes: 152331_._3_._peg_._1588

Drug metabolism - other enzymes
1. 5-fluorouridine monophosphate:diphosphate phospho-alpha-D-ribosyl-transferase, EC 2.4.2.10
   PRPP + 5-FU ⇌ PPi + 5-Fluorouridine monophosphate  (cytosol)
   Genes: 152331_._3_._peg_._2264
2. 5'-deoxy-5-fluorocytidine aminohydrolase, EC 3.5.4.5
   H2O + H+ + 5'-Deoxy-5-fluorocytidine ⇌ NH3 + Doxifluridine  (cytosol)
   Genes: 152331_._3_._peg_._423

Styrene degradation
1. AMID5, EC 3.5.1.4
   H2O + Acrylamide → NH3 + Acrylate  (cytosol)
   Genes: 152331_._3_._peg_._2195

C5-Branched dibasic acid metabolism
1. methyloxaloacetate carboxy-lyase (2-oxobutanoate-forming), EC 4.1.1.3
   CO2 + 2-Oxobutyrate ⇌ H+ + Methyloxaloacetate  (cytosol)
   Genes: 152331_._3_._peg_._502

Tyrosine metabolism
1. 4-Hydroxyphenylpyruvate:oxygen oxidoreductase (decarboxylating), EC 1.2.3.13
   O2 + 2 p-hydroxyphenylpyruvate ⇌ 2 CO2 + 2 4-Hydroxyphenylacetate  (cytosol)
   Genes: 152331_._3_._peg_._113 or 152331_._3_._peg_._733
2. 3,4-Dihydroxyphenylethyleneglycol:NAD+ oxidoreductase, EC 1.1.1.1
   NAD + 3,4-Dihydroxyphenylethyleneglycol ⇌ NADH + H+ + 3,4-Dihydroxymandelaldehyde  (cytosol)
   Genes: 152331_._3_._peg_._174 or 152331_._3_._peg_._1799 or 152331_._3_._peg_._2477 or 152331_._3_._peg_._26 or 152331_._3_._peg_._902

sedoheptulose bisphosphate bypass
1. ATP:Sedoheptulose 7-phosphate 1-phosphotransferase, EC 2.7.1.11
   ATP + Sedoheptulose7-phosphate ⇌ ADP + H+ + Sedoheptulose 1,7-bisphosphate  (cytosol)
   Genes: 152331_._3_._peg_._1852 or 152331_._3_._peg_._969

pentose phosphate pathway (oxidative branch) I
1. D-glucose-6-phosphate:NADP+ 1-oxidoreductase, EC 1.1.1.363, 1.1.1.49
   NADP + D-glucose-6-phosphate ⇌ NADPH + H+ + 6-phospho-D-glucono-1-5-lactone  (cytosol)
   Genes: 152331_._3_._peg_._38

superpathway of pentose and pentitol degradation
1. D-Arabinonate hydro-lyase, EC 4.2.1.5
   D-Arabinonate ⇌ H2O + 2-Dehydro-3-deoxy-D-xylonate  (cytosol)
   Genes: 152331_._3_._peg_._1231 or 152331_._3_._peg_._2033

glycine betaine biosynthesis IV (from glycine)
1. S-adenosyl-L-methionine:N,N-dimethylglycine N-methyltransferase, EC 2.1.1.-, 2.1.1.157, 2.1.1.161
   S-Adenosyl-homocysteine + H+ + BET → S-Adenosyl-L-methionine + Dimethylglycine  (cytosol)
2. S-adenosyl-L-methionine:sarcosine N-methyltransferase, EC 2.1.1.-, 2.1.1.156, 2.1.1.157
   S-Adenosyl-homocysteine + H+ + Dimethylglycine → S-Adenosyl-L-methionine + Sarcosine  (cytosol)

L-isoleucine degradation I
1. (S)-3-methyl-2-oxopentanoate:NAD+ 2-oxidoreductase (CoA-methylbutanoylating), EC 1.2.1.-, 1.2.1.25
   NAD + CoA + 3MOP → NADH + CO2 + 2-Methylbutyryl-CoA  (cytosol)

enterobacterial common antigen biosynthesis
1. UDP-N-acetyl-D-glucosamine:undecaprenyl-phosphate N-acetyl-D-glucosamine phosphotransferase, EC 2.7.8.33
   UDP-N-acetylglucosamine + Undecaprenylphosphate → UMP + Undecaprenyl diphospho N-acetyl-glucosamine  (cytosol)

L-leucine degradation I
1. 4-methyl-2-oxopentanoate:NAD+ oxidoreductase (CoA-mehtylpropanoylating), EC 1.2.1.25
   NAD + CoA + 4MOP → NADH + CO2 + Isovaleryl-CoA  (cytosol)